EMBL GEMs Clostridioides mangenotii LM2: Anaplerotic Reactions
Organism: Clostridioides mangenotii LM2
3 reactions and 3 genes.
The model file names no subsystems; reactions are grouped by the subsystem or pathway that their identifiers have in BiGG, VMH, KEGG or MetaCyc, so a group may be only a fragment of its pathway.

- L-Malate + NADP+ => CO2 + NADPH + Pyruvate in the cytosol. Malic enzyme (NADP) (EC 1.1.1.40), encoded by WP_027702557.1.
- H2O + Diphosphate => H+ + 2 Phosphate in the cytosol. Inorganic diphosphatase (EC 3.6.1.1), encoded by WP_027700947.1 or WP_027702865.1.
- H2O + Inorganic triphosphate => H+ + Phosphate + Diphosphate in the cytosol. Inorganic triphosphatase (EC 3.6.1.25), encoded by WP_027700947.1.

Genes: WP_027702557.1, WP_027700947.1, WP_027702865.1